A KEGG organism pathway
Organism: Campylobacter armoricus (Prokaryotes > Bacteria > Campylobacterota > Campylobacter)
Projected from a reference pathway through KEGG orthologs, so not all of it need apply to this organism.

Reaction sequence 1
1) ADP => dADP. dADP + Thioredoxin disulfide + H2O <=> Thioredoxin + ADP (R02017, EC 1.17.4.1). Catalysed by ribonucleoside-diphosphate reductase alpha chain: nrdA (CARM_1591); ribonucleoside-diphosphate reductase beta chain: nrdB (CARM_1539).
2) dADP <=> dATP. ATP + dADP <=> ADP + dATP (R01137, EC 2.7.4.6). Catalysed by nucleoside-diphosphate kinase: ndk (CARM_1361).
3) New starting compound: GDP => dGDP. dGDP + Thioredoxin disulfide + H2O <=> GDP + Thioredoxin (R02019, EC 1.17.4.1). Catalysed by ribonucleoside-diphosphate reductase alpha chain: nrdA; ribonucleoside-diphosphate reductase beta chain: nrdB.
4) dGDP <=> dGTP. ATP + dGDP <=> ADP + dGTP (R01857, EC 2.7.4.6). Catalysed by nucleoside-diphosphate kinase: ndk.
5) New starting compound: CDP => dCDP. dCDP + Thioredoxin disulfide + H2O <=> Thioredoxin + CDP (R02024, EC 1.17.4.1). Catalysed by ribonucleoside-diphosphate reductase alpha chain: nrdA; ribonucleoside-diphosphate reductase beta chain: nrdB.
6) dCDP <=> dCTP. ATP + dCDP <=> ADP + dCTP (R02326, EC 2.7.4.6). Catalysed by nucleoside-diphosphate kinase: ndk.
7) New starting compound: UDP <=> dUDP. dUDP + Thioredoxin disulfide + H2O <=> Thioredoxin + UDP (R02018, EC 1.17.4.1). Catalysed by ribonucleoside-diphosphate reductase alpha chain: nrdA; ribonucleoside-diphosphate reductase beta chain: nrdB.
8) dUDP <=> dUTP. ATP + dUDP <=> ADP + dUTP (R02331, EC 2.7.4.6). Catalysed by nucleoside-diphosphate kinase: ndk.

Reaction sequence 2
1) IMP => Xanthosine 5'-phosphate. IMP + NAD+ + H2O <=> Xanthosine 5'-phosphate + NADH + H+ (R01130, EC 1.1.1.205). Catalysed by IMP dehydrogenase: guaB (CARM_1181).
2) Xanthosine 5'-phosphate => GMP. ATP + Xanthosine 5'-phosphate + Ammonia <=> AMP + Diphosphate + GMP (R01230, EC 6.3.5.2). Catalysed by GMP synthase (glutamine-hydrolysing): guaA (CARM_0499). Alternatively: ATP + Xanthosine 5'-phosphate + L-Glutamine + H2O <=> AMP + Diphosphate + GMP + L-Glutamate (R01231, EC 6.3.5.2). Catalysed by GMP synthase (glutamine-hydrolysing): guaA.
3) GMP <=> GDP. ATP + GMP <=> ADP + GDP (R00332, EC 2.7.4.8). Catalysed by guanylate kinase: gmk (CARM_1109).
4) GDP <=> GTP. ATP + GDP <=> ADP + GTP (R00330, EC 2.7.4.6). Catalysed by nucleoside-diphosphate kinase: ndk.

Reaction sequence 3
1) UMP <=> UDP. ATP + UMP <=> ADP + UDP (R00158, EC 2.7.4.22). Catalysed by uridylate kinase: pyrH (CARM_0678).
2) UDP <=> UTP. ATP + UDP <=> ADP + UTP (R00156, EC 2.7.4.6). Catalysed by nucleoside-diphosphate kinase: ndk.
3) UTP => CTP. ATP + UTP + Ammonia <=> ADP + Orthophosphate + CTP (R00571, EC 6.3.4.2). Catalysed by CTP synthase: pyrG (CARM_0017). Alternatively: ATP + UTP + L-Glutamine + H2O <=> ADP + Orthophosphate + CTP + L-Glutamate (R00573, EC 6.3.4.2). Catalysed by CTP synthase: pyrG.
4) CTP <=> CDP. ATP + CDP <=> ADP + CTP (R00570, EC 2.7.4.6). Catalysed by nucleoside-diphosphate kinase: ndk.

Reaction sequence 4
1) IMP => N6-(1,2-Dicarboxyethyl)-AMP. GTP + IMP + L-Aspartate <=> GDP + Orthophosphate + N6-(1,2-Dicarboxyethyl)-AMP (R01135, EC 6.3.4.4). Catalysed by adenylosuccinate synthase: purA (CARM_0345).
2) N6-(1,2-Dicarboxyethyl)-AMP => AMP. N6-(1,2-Dicarboxyethyl)-AMP <=> Fumarate + AMP (R01083, EC 4.3.2.2). Catalysed by adenylosuccinate lyase: purB (CARM_1592).
3) AMP <=> ADP. ATP + AMP <=> 2 ADP (R00127, EC 2.7.4.3). Catalysed by adenylate kinase: adk (CARM_0713).
4) ADP <=> ATP. ATP + NDP <=> ADP + Nucleoside triphosphate (R00331, EC 2.7.4.6). Catalysed by nucleoside-diphosphate kinase: ndk.

Reaction sequence 5 (genes listed for only part of it)
1) UDP <=> dUDP. Reaction R02018 (nrdA, nrdB), as in step 7 of reaction sequence 1.
2) dUDP <=> dUTP. Reaction R02331 (ndk), as in step 8 of reaction sequence 1.
3) dUTP => dUMP. Reaction R02100. No gene is listed for this step.
4) dUMP => dTMP. 5,10-Methylenetetrahydrofolate + dUMP + NADPH + H+ <=> Tetrahydrofolate + dTMP + NADP+ (R06613, EC 2.1.1.148). Catalysed by thymidylate synthase (FAD): thyX (CARM_0016).
5) dTMP => dTDP. ATP + dTMP <=> ADP + dTDP (R02094, EC 2.7.4.9). Catalysed by dTMP kinase: tmk (CARM_0818).
6) dTDP <=> dTTP. ATP + dTDP <=> ADP + dTTP (R02093, EC 2.7.4.6). Catalysed by nucleoside-diphosphate kinase: ndk.

Reaction sequence 6 (genes listed for only part of it)
1) AMP => IMP. Reaction R00181. No gene is listed for this step.
2) IMP => Inosine. IMP + H2O <=> Inosine + Orthophosphate (R01126, EC 3.1.3.5). Catalysed by 5'/3'-nucleotidase: umpG (CARM_1411).
3) From the substrate of step 1: AMP => Adenosine. AMP + H2O <=> Adenosine + Orthophosphate (R00183, EC 3.1.3.5). Catalysed by 5'/3'-nucleotidase: umpG.
4) Adenosine => Inosine. Adenosine + H2O <=> Inosine + Ammonia (R01560, EC 3.5.4.4). Catalysed by purine-nucleoside/S-methyl-5'-thioadenosine phosphorylase / adenosine deaminase: CARM_1121.
5) Inosine <=> Hypoxanthine. Inosine + Orthophosphate <=> Hypoxanthine + alpha-D-Ribose 1-phosphate (R01863, EC 2.4.2.1). Catalysed by purine-nucleoside/S-methyl-5'-thioadenosine phosphorylase / adenosine deaminase: CARM_1121.
6) Hypoxanthine => Xanthine. Reaction R01768 or R01769. No gene is listed for this step.
7) Xanthine => Urate. Reaction R02103 or R02107. No gene is listed for this step.

Reaction sequence 7 (genes listed for only part of it)
1) GMP => Guanosine. GMP + H2O <=> Guanosine + Orthophosphate (R01227, EC 3.1.3.5). Catalysed by 5'/3'-nucleotidase: umpG.
2) Guanosine <=> Guanine. Guanosine + Orthophosphate <=> Guanine + alpha-D-Ribose 1-phosphate (R02147, EC 2.4.2.1). Catalysed by purine-nucleoside/S-methyl-5'-thioadenosine phosphorylase / adenosine deaminase: CARM_1121.
3) Guanine => Xanthine. Reaction R01676. No gene is listed for this step.
4) Xanthine => Urate. Reaction R02103 or R02107. No gene is listed for this step.

Further reactions
  Adenine <=> AMP. AMP + Diphosphate <=> Adenine + 5-Phospho-alpha-D-ribose 1-diphosphate (R00190, EC 2.4.2.7). Catalysed by adenine phosphoribosyltransferase: apt (CARM_0746).
  dGMP => Deoxyguanosine. dGMP + H2O <=> Deoxyguanosine + Orthophosphate (R01968, EC 3.1.3.5). Catalysed by 5'/3'-nucleotidase: umpG.
  Guanine => GMP. GMP + Diphosphate <=> Guanine + 5-Phospho-alpha-D-ribose 1-diphosphate (R01229, EC 2.4.2.22). Catalysed by xanthine phosphoribosyltransferase: CARM_0413.
  dGMP <=> dGDP. ATP + dGMP <=> ADP + dGDP (R02090, EC 2.7.4.8). Catalysed by guanylate kinase: gmk.
  UMP => Uridine. UMP + H2O <=> Uridine + Orthophosphate (R00963, EC 3.1.3.5). Catalysed by 5'/3'-nucleotidase: umpG.
  CMP => Cytidine. CMP + H2O <=> Cytidine + Orthophosphate (R00511, EC 3.1.3.5). Catalysed by 5'/3'-nucleotidase: umpG.
  dUMP => dUDP. ATP + dUMP <=> ADP + dUDP (R02098, EC 2.7.4.9). Catalysed by dTMP kinase: tmk.
  dUMP => Deoxyuridine. dUMP + H2O <=> Deoxyuridine + Orthophosphate (R02102, EC 3.1.3.5). Catalysed by 5'/3'-nucleotidase: umpG.
  dCMP => Deoxycytidine. dCMP + H2O <=> Deoxycytidine + Orthophosphate (R01664, EC 3.1.3.5). Catalysed by 5'/3'-nucleotidase: umpG.
  dCTP => dUTP. dCTP + H2O <=> dUTP + Ammonia (R02325, EC 3.5.4.13). Catalysed by dCTP deaminase: dcd (CARM_1333).
  dTMP => Thymidine. dTMP + H2O <=> Thymidine + Orthophosphate (R01569, EC 3.1.3.5). Catalysed by 5'/3'-nucleotidase: umpG.
  dTTP => dTMP. dTTP + H2O <=> dTMP + Diphosphate (R11323, EC 3.6.1.-). Catalysed by nucleoside triphosphate pyrophosphatase: maf (CARM_1091).
  Adenosine <=> Adenine. Adenosine + Orthophosphate <=> Adenine + alpha-D-Ribose 1-phosphate (R01561, EC 2.4.2.1). Catalysed by purine-nucleoside/S-methyl-5'-thioadenosine phosphorylase / adenosine deaminase: CARM_1121.
  Xanthine => Xanthosine 5'-phosphate. Xanthosine 5'-phosphate + Diphosphate <=> Xanthine + 5-Phospho-alpha-D-ribose 1-diphosphate (R02142, EC 2.4.2.22). Catalysed by xanthine phosphoribosyltransferase: CARM_0413.
  Xanthosine 5'-phosphate => Xanthosine. Xanthosine 5'-phosphate + H2O <=> Xanthosine + Orthophosphate (R02719, EC 3.1.3.5). Catalysed by 5'/3'-nucleotidase: umpG.
  ATP => dATP. ATP + Formate <=> dATP + CO2 + H2O (R11634, EC 1.1.98.6). Catalysed by ribonucleoside-triphosphate reductase (formate): nrdD (CARM_1568).
  GTP => dGTP. GTP + Formate <=> dGTP + CO2 + H2O (R11633, EC 1.1.98.6). Catalysed by ribonucleoside-triphosphate reductase (formate): nrdD.
  UTP => UMP. UTP + H2O <=> UMP + Diphosphate (R00662, EC 3.6.1.-). Catalysed by nucleoside triphosphate pyrophosphatase: maf.
  UTP => dUTP. UTP + Formate <=> dUTP + CO2 + H2O (R11635, EC 1.1.98.6). Catalysed by ribonucleoside-triphosphate reductase (formate): nrdD.
  CTP => CMP. CTP + H2O <=> CMP + Diphosphate (R00515, EC 3.6.1.-). Catalysed by nucleoside triphosphate pyrophosphatase: maf.
  CTP => dCTP. CTP + Formate <=> dCTP + CO2 + H2O (R11636, EC 1.1.98.6). Catalysed by ribonucleoside-triphosphate reductase (formate): nrdD.
  XTP => Xanthosine 5'-phosphate. XTP + H2O <=> Xanthosine 5'-phosphate + Diphosphate (R02720, EC 3.6.1.66). Catalysed by XTP/dITP diphosphohydrolase: CARM_1315.
  dIDP <=> dITP. ATP + dIDP <=> ADP + dITP (R03530, EC 2.7.4.6). Catalysed by nucleoside-diphosphate kinase: ndk.
  dITP => 2'-Deoxyinosine 5'-phosphate. dITP + H2O <=> 2'-Deoxyinosine 5'-phosphate + Diphosphate (R03531, EC 3.6.1.66). Catalysed by XTP/dITP diphosphohydrolase: CARM_1315.
  2'-Deoxyinosine 5'-phosphate => Deoxyinosine. 2'-Deoxyinosine 5'-phosphate + H2O <=> Deoxyinosine + Orthophosphate (R12958, EC 3.1.3.5). Catalysed by 5'/3'-nucleotidase: umpG.
  IDP <=> ITP. ATP + IDP <=> ADP + ITP (R00722, EC 2.7.4.6). Catalysed by nucleoside-diphosphate kinase: ndk.
  dAMP <=> dADP. ATP + dAMP <=> ADP + dADP (R01547, EC 2.7.4.3). Catalysed by adenylate kinase: adk.
  dAMP => Deoxyadenosine. dAMP + H2O <=> Deoxyadenosine + Orthophosphate (R02088, EC 3.1.3.5). Catalysed by 5'/3'-nucleotidase: umpG.

Name of this pathway: Nucleotide metabolism - Campylobacter armoricus
KEGG pathway carm01232
Class: Pathway map

Modules complete in this genome
  Adenine ribonucleotide biosynthesis, IMP => ADP,ATP (M00049)
  Guanine ribonucleotide biosynthesis, IMP => GDP,GTP (M00050)
  Pyrimidine ribonucleotide biosynthesis, UMP => UDP/UTP,CDP/CTP (M00052)
  Deoxyribonucleotide biosynthesis, ADP/GDP/CDP/UDP => dATP/dGTP/dCTP/dUTP (M00053)
